Bile acid metabolism in Acinetobacter pittii D499
Subsystem of AGORA2 Acinetobacter pittii D499, a genome-scale metabolic model of Acinetobacter pittii D499, version 2.01. It holds 4 reactions and 10 genes.

1. 7alpha,12alpha-dihydroxy-3-oxochol-4-enoate hydro-lyase (DHOCEHL)
   7alpha,12alpha-Dihydroxy-3-oxochol-4-enoate ⇌ H2O + 12alpha-Hydroxy-3-oxochola-4,6-dienoate  (cytosol)
   Genes: WP_002121066.1

2. Glycodeoxycholate hydrolysis by bile salt hydrolase (EC 3.5.1.24), periplasmatic (GDCABSHepp)
   Glycodeoxycholic Acid + H2O → deoxycholic acid + Glycine + H+  (periplasm)

3. rxn03289 (HC01459OR)
   3alpha,7alpha,12alpha,24-Tetrahydroxy-5beta-cholestanoyl-CoA + NAD+ ⇌ 3alpha,7alpha,12alpha-trihydroxy-24-oxo-5beta-cholestan-26-oyl-CoA(4-) + H+ + NADH  (cytosol)
   Genes: WP_002114299.1 or KOO_RS0112660 or WP_019767758.1 or KOO_RS0112365 or WP_002119591.1 or KOO_RS0118300 or KOO_RS0103510 or KOO_RS0107685 or WP_002114553.1

4. Taurodeoxycholate hydrolysis by bile salt hydrolase (EC 3.5.1.24), periplasmatic (TDCABSHepp)
   H2O + Taurodeoxycholic acid → deoxycholic acid + Taurine  (periplasm)

Genes: WP_002121066.1, WP_002114299.1, KOO_RS0112660, WP_019767758.1, KOO_RS0112365, WP_002119591.1, KOO_RS0118300, KOO_RS0103510, KOO_RS0107685, WP_002114553.1